Tryptophan metabolism in Pseudomonas aeruginosa UCBPP-PA14
Subsystem of Pseudomonas aeruginosa UCBPP-PA14 (sidrho/Capstone-modeling), a genome-scale metabolic model of Pseudomonas aeruginosa UCBPP-PA14. It holds 3 reactions and 3 genes.

1. L-tryptophan:oxygen 2,3-oxidoreductase (decyclizing) (rxn00478), EC 1.13.11.11, 1.13.11.52
   O2 + L-Tryptophan → N-Formylkynurenine  (cytosol)
   Genes: PA14_30750

2. N-Formyl-L-kynurenine amidohydrolase (rxn01437), EC 3.5.1.9
   H2O + N-Formylkynurenine ⇌ Formate + H+ + L-Kynurenine  (cytosol)
   Genes: kynB [PA14_37590]

3. Kynureninase (rxn00728), EC 3.7.1.3
   H2O + L-Kynurenine → L-Alanine + H+ + Anthranilate  (cytosol)
   Genes: PA14_37610